One subsystem of AGORA2 Escherichia coli PA31, a genome-scale metabolic model of Escherichia coli PA31, version 2.01: 15 reactions and 12 genes.

- L-Aspartate 4-semialdehyde + Pyruvate <=> 4-hydroxy-tetrahydrodipicolinate + Water + proton in the cytosol. 4-hydroxy-tetrahydrodipicolinate synthase, encoded by 1005502.3.3184.peg.
- 4-hydroxy-tetrahydrodipicolinate + proton + Nicotinamide adenine dinucleotide - reduced <=> Water + Nicotinamide adenine dinucleotide + 2,3,4,5-Tetrahydrodipicolinate in the cytosol. 4-hydroxy-tetrahydrodipicolinate reductase, encoded by 1005502.3.121.peg.
- Water + Succinyl-CoA + 2,3,4,5-Tetrahydrodipicolinate => Coenzyme A + N-Succinyl-2-L-amino-6-oxoheptanedioate in the cytosol. tetrahydrodipicolinate succinylase (EC 2.3.1.117), encoded by 1005502.3.257.peg.
- 2-Oxoglutarate + N-Succinyl-LL-2,6-diaminoheptanedioate <=> L-glutamate + N-Succinyl-2-L-amino-6-oxoheptanedioate in the cytosol. succinyldiaminopimelate transaminase (EC 2.6.1.17), encoded by 1005502.3.4059_8.peg.
- 5-Aminopentanoate + 2-Oxoglutarate <=> L-glutamate + 5-Oxopentanoate in the cytosol. 5-aminopentanoate:2-oxoglutarate aminotransferase (EC 2.6.1.48), no gene assigned.
- Water + Nicotinamide adenine dinucleotide + 5-Oxopentanoate <=> Glutarate + 2 proton + Nicotinamide adenine dinucleotide - reduced in the cytosol. glutarate-semialdehyde:NAD+ oxidoreductase (EC 1.2.1.20), no gene assigned.
- ATP + Coenzyme A + Glutarate => ADP + glutaryl-CoA(5-) + hydrogenphosphate in the cytosol. glutaryl-CoA synthetase (EC 6.2.1.6), no gene assigned.
- Water + N6-Acetyl-LL-2,6-diaminoheptanedioate <=> LL-2,6-Diaminoheptanedioate + Acetate in the cytosol. N-acetyl-L,L-diaminopimelate deacetylase (EC 3.5.1.47), encoded by 1005502.3.4590_17.peg.
- LL-2,6-Diaminoheptanedioate <=> meso-2,6-Diaminoheptanedioate in the cytosol. diaminopimelate epimerase (EC 5.1.1.7), encoded by ECPA31_RS02975.
- meso-2,6-Diaminoheptanedioate + proton => Carbon dioxide + L-lysine in the cytosol. diaminopimelate decarboxylase (EC 4.1.1.20), encoded by 1005502.3.2827_21.peg or 1005502.3.4606_22.peg.
- L-lysine <=> (3S)-3,6-Diaminohexanoate in the cytosol. Lysine 2,3-aminomutase (EC 5.4.3.2), encoded by ECPA31_RS01280.
- proton + L-lysine => 1,5-Diaminopentane + Carbon dioxide in the cytosol. lysine decarboxylase (EC 4.1.1.18), encoded by ECPA31_RS01355 or ECPA31_RS23550.
- 1,5-Diaminopentane + 2-Oxoglutarate => L-glutamate + Water + proton + Piperideine in the cytosol. Cadaverine aminotranferase, no gene assigned.
- 2 Water + Nicotinamide adenine dinucleotide + Piperideine => 5-Aminopentanoate + proton + Nicotinamide adenine dinucleotide - reduced in the cytosol. Piperideine dehydrogenase (EC 1.5.1), no gene assigned.
- Water + N-Succinyl-LL-2,6-diaminoheptanedioate => LL-2,6-Diaminoheptanedioate + Succinate in the cytosol. succinyl-diaminopimelate desuccinylase (EC 3.5.1.18), encoded by 1005502.3.3177.peg.

Subsystem: Lysine metabolism